One subsystem of blankName (saracardoso/Metabolic_Models), a genome-scale metabolic model of Homo sapiens: 21 reactions and 24 genes.

reaction | equation | compartment | EC | gene rule | PMID
MAR03480 | AMP + phytanoyl-CoA + PPi ⇌ ATP + CoA + phytanic acid | cytosol | 6.2.1.24 | SLC27A2 | 11356164, 11356164
MAR03482 | AMP + phytanoyl-CoA + PPi ⇌ ATP + CoA + phytanic acid | peroxisome | 6.2.1.24 | SLC27A2 | 11356164, 11356164, 10198260
MAR03484 | AKG + O2 + phytanoyl-CoA → 2-hydroxyphytanoyl-CoA + CO2 + succinate | peroxisome | 1.14.11.18 | PHYH | 8954107, 8954107, 16186124, 11555634
MAR03486 | 2-hydroxyphytanoyl-CoA → 2(S)-pristanal + formyl-CoA | peroxisome | 4.1.-.- | HACL1 or KRTAP11-1 | 10468558, 10468558, 9166898
MAR03488 | 2(S)-pristanal + H2O + NAD+ → (2R,6S,10S)-pristanate + 2 H+ + NADH | peroxisome | 1.14.11.18 | PHYH | 9662422, 9662422, 11356164, 11356164 Closed in the default model.
MAR03489 | (2R,6S,10S)-pristanate + ATP + CoA → (2S)-pristanoyl-CoA + AMP + PPi | peroxisome | 6.2.1.3 | ACSL4 or ACSBG1 or ACOT2 or ACSL3 or ACSBG2 or SLC27A2 or ACSL1 or ACSL6 or ACOT4 or ACSL5 or MEIKIN | 11356164, 11356164 Closed in the default model.
MAR03491 | (2R)-pristanoyl-CoA ⇌ (2S)-pristanoyl-CoA | peroxisome | 5.1.99.4 | AMACR | 11060344, 11060359, 7649182
MAR03498 | (2S)-pristanoyl-CoA + O2 → H2O2 + trans-2,3-dehydropristanoyl-CoA | peroxisome | 1.3.3.6 | ACOX3 or ACOX1 | 11356164, 9271077, 11356164, 8387517, 8943006, 15599942
MAR03501 | H2O + trans-2,3-dehydropristanoyl-CoA → 3-hydroxypristanoyl-CoA | peroxisome | 4.2.1.17 | HADHA and EHHADH and ECI1 and ECI2 | 11060359, 16385454, 8902629, 9089413
MAR03503 | 3-hydroxypristanoyl-CoA + NAD+ → 3-ketopristanoyl-CoA + H+ + NADH | peroxisome | 1.1.1.35, 1.1.1.211 | ACAA1 and EHHADH and HSD17B4 | 11060359, 16385454, 8902629, 9089413
MAR03505 | 3-ketopristanoyl-CoA + CoA → 4,8,12-trimethyltridecanoyl-CoA + propanoyl-CoA | peroxisome | 2.3.1.154 | ACAA1 and MYO5B | 10706581, 16685654
MAR03506 | 4,8,12-trimethyltridecanoyl-CoA + O2 → (4R,8R,12R)-trimethyl-(2E)-tridecenoyl-CoA + H2O2 | peroxisome | 1.3.3.6 | ACOX3 or ACOX1 | 11356164, 9271077, 11356164, 9271077, 9469587
MAR03508 | (4R,8R,12R)-trimethyl-(2E)-tridecenoyl-CoA + H2O → 3(R)-hydroxy-(4R,8R,12R)-trimethyl-tridecanoyl-CoA | peroxisome | 4.2.1.17 | HADHA and EHHADH and ECI1 and ECI2 | 11060359, 11060359
MAR03509 | 3(R)-hydroxy-(4R,8R,12R)-trimethyl-tridecanoyl-CoA + NAD+ → 3-oxo-(4R,8R,12R)-trimethyl-tridecanoyl-CoA + H+ + NADH | peroxisome | 1.1.1.35, 1.1.1.211 | ACAA1 and EHHADH and HSD17B4 | 11060359, 11060359
MAR03510 | 3-oxo-(4R,8R,12R)-trimethyl-tridecanoyl-CoA + CoA → (2R,6R,10R)-trimethyl-hendecanoyl-CoA + acetyl-CoA | peroxisome | 2.3.1.16 | ACAA1 and MYO5B | 11060359, 11060359
MAR03511 | (2R,6R,10R)-trimethyl-hendecanoyl-CoA → (2S,6R,10R)-trimethyl-hendecanoyl-CoA | peroxisome | 5.1.99.4 | AMACR | 11060359, 11060359
MAR03512 | (2S,6R,10R)-trimethyl-hendecanoyl-CoA + O2 → (2S,6R,10R)-trimethyl-(2E)-hendecenoyl-CoA + H2O2 | peroxisome | 1.3.3.6 | ACOX3 or ACOX1 | 11356164, 9271077, 11356164, 9271077
MAR03513 | (2S,6R,10R)-trimethyl-(2E)-hendecenoyl-CoA + H2O → 3(R)-hydroxy-(2S,6R,10)-trimethyl-hendecanoyl-CoA | peroxisome | 4.2.1.17 | HADHA and EHHADH and ECI1 and ECI2 | 11060359, 11060359
MAR03514 | 3(R)-hydroxy-(2S,6R,10)-trimethyl-hendecanoyl-CoA + NAD+ → 3-oxo-(2S,6R,10R)-trimethyl-hendecanoyl-CoA + H+ + NADH | peroxisome | 1.1.1.35, 1.1.1.211 | ACAA1 and EHHADH and HSD17B4 | 11060359, 11060359
MAR03515 | 3-oxo-(2S,6R,10R)-trimethyl-hendecanoyl-CoA + CoA → 4(R),8-dimethyl-nonanoyl-CoA + propanoyl-CoA | peroxisome | 2.3.1.154 | ACAA1 and MYO5B | 11060359, 11060359
MAR03493 | (2R)-pristanoyl-CoA + AMP + PPi ⇌ ATP + CoA + pristanic acid | peroxisome | 6.2.1.- | SLC27A2 | 11356164, 11356164, 10198260

Subsystem: Beta oxidation of phytanic acid (peroxisomal)